2-Oxocarboxylic acid metabolism - Francisella sp. MA067296
KEGG pathway frm01210
Organism: Francisella sp. MA067296 (Prokaryotes > Bacteria > other Gammaproteobacteria > Francisella)
Derived from the reference map by orthology, which does not show that the pathway is active here.
Class: Pathway map

Citrate cycle, first carbon oxidation, oxaloacetate => 2-oxoglutarate (module M00010, complete in this genome)
Step 1: Oxaloacetate + Acetyl-CoA => Citrate. Citrate + CoA <=> Acetyl-CoA + H2O + Oxaloacetate (R00351, EC 2.3.3.1). Catalysed by citrate synthase: BBG19_1601.
Step 2: Citrate => Isocitrate. Citrate <=> cis-Aconitate + H2O (R01325, EC 4.2.1.3). Catalysed by aconitate hydratase A / 2-methylisocitrate dehydratase: BBG19_1585. Then: Isocitrate <=> cis-Aconitate + H2O (R01900, EC 4.2.1.3). Catalysed by aconitate hydratase A / 2-methylisocitrate dehydratase: BBG19_1585. Alternatively: Citrate <=> Isocitrate (R01324, EC 4.2.1.3). Catalysed by aconitate hydratase A / 2-methylisocitrate dehydratase: BBG19_1585.
Step 3: Isocitrate => 2-Oxoglutarate. Isocitrate + NADP+ <=> Oxalosuccinate + NADPH + H+ (R01899, EC 1.1.1.42). Catalysed by isocitrate dehydrogenase: BBG19_0345. Then: Oxalosuccinate <=> 2-Oxoglutarate + CO2 (R00268, EC 1.1.1.42). Catalysed by isocitrate dehydrogenase: BBG19_0345. Alternatively: Isocitrate + NADP+ <=> 2-Oxoglutarate + CO2 + NADPH + H+ (R00267, EC 1.1.1.42). Catalysed by isocitrate dehydrogenase: BBG19_0345.

Leucine biosynthesis, 2-oxoisovalerate => 2-oxoisocaproate (module M00432, complete in this genome)
Step 1: 3-Methyl-2-oxobutanoic acid + Acetyl-CoA => alpha-Isopropylmalate. alpha-Isopropylmalate + CoA <=> Acetyl-CoA + 3-Methyl-2-oxobutanoic acid + H2O (R01213, EC 2.3.3.13). Catalysed by 2-isopropylmalate synthase: BBG19_0028.
Step 2: alpha-Isopropylmalate => (2R,3S)-3-Isopropylmalate. alpha-Isopropylmalate <=> 2-Isopropylmaleate + H2O (R03968, EC 4.2.1.33). Catalysed by 3-isopropylmalate/(R)-2-methylmalate dehydratase large subunit: BBG19_0027; 3-isopropylmalate/(R)-2-methylmalate dehydratase small subunit: BBG19_0026. Then: (2R,3S)-3-Isopropylmalate <=> 2-Isopropylmaleate + H2O (R04001, EC 4.2.1.33). Catalysed by 3-isopropylmalate/(R)-2-methylmalate dehydratase large subunit: BBG19_0027; 3-isopropylmalate/(R)-2-methylmalate dehydratase small subunit: BBG19_0026.
Step 3: (2R,3S)-3-Isopropylmalate => 4-Methyl-2-oxopentanoate. (2R,3S)-3-Isopropylmalate + NAD+ <=> (2S)-2-Isopropyl-3-oxosuccinate + NADH + H+ (R04426, EC 1.1.1.85). Catalysed by 3-isopropylmalate dehydrogenase: BBG19_0025. Then: 4-Methyl-2-oxopentanoate + CO2 <=> (2S)-2-Isopropyl-3-oxosuccinate (R01652). Non-enzymatic.

Isoleucine biosynthesis, pyruvate => 2-oxobutanoate (module M00535, partly present)
Step 1: Pyruvate => (R)-2-Methylmalate. Reaction R07399. No gene is listed for this step.
Step 2: (R)-2-Methylmalate => 2-Methylmaleate. (R)-2-Methylmalate <=> 2-Methylmaleate + H2O (R03896, EC 4.2.1.35). Catalysed by 3-isopropylmalate/(R)-2-methylmalate dehydratase large subunit: BBG19_0027; 3-isopropylmalate/(R)-2-methylmalate dehydratase small subunit: BBG19_0026.
Step 3: 2-Methylmaleate => D-erythro-3-Methylmalate. 2-Methylmaleate + H2O <=> D-erythro-3-Methylmalate (R03898, EC 4.2.1.35). Catalysed by 3-isopropylmalate/(R)-2-methylmalate dehydratase large subunit: BBG19_0027; 3-isopropylmalate/(R)-2-methylmalate dehydratase small subunit: BBG19_0026.
Step 4: D-erythro-3-Methylmalate => 2-Oxobutanoate. 2-Oxobutanoate + CO2 + NADH + H+ <=> D-erythro-3-Methylmalate + NAD+ (R00994, EC 1.1.1.85). Catalysed by 3-isopropylmalate dehydrogenase: BBG19_0025.

Further reactions
* 3-Methyl-2-oxobutanoic acid <=> L-Valine. L-Valine + 2-Oxoglutarate <=> 3-Methyl-2-oxobutanoic acid + L-Glutamate (R01214, EC 2.6.1.42). Catalysed by branched-chain amino acid aminotransferase: BBG19_0029.
* (S)-3-Methyl-2-oxopentanoic acid <=> L-Isoleucine. L-Isoleucine + 2-Oxoglutarate <=> (S)-3-Methyl-2-oxopentanoic acid + L-Glutamate (R02199, EC 2.6.1.42). Catalysed by branched-chain amino acid aminotransferase: BBG19_0029.
* 4-Phospho-L-aspartate => L-Aspartate 4-semialdehyde. L-Aspartate 4-semialdehyde + Orthophosphate + NADP+ <=> 4-Phospho-L-aspartate + NADPH + H+ (R02291, EC 1.2.1.11). Catalysed by aspartate-semialdehyde dehydrogenase: BBG19_1272.
* Links 2-Oxoglutarate + L-Phenylalanine and L-Glutamate + Phenylpyruvate. L-Phenylalanine + 2-Oxoglutarate <=> Phenylpyruvate + L-Glutamate (R00694, EC 2.6.1.1). Catalysed by aspartate aminotransferase: BBG19_1091, BBG19_1382.
* Links 2-Oxoglutarate + L-Tyrosine and L-Glutamate + 3-(4-Hydroxyphenyl)pyruvate. L-Tyrosine + 2-Oxoglutarate <=> 3-(4-Hydroxyphenyl)pyruvate + L-Glutamate (R00734, EC 2.6.1.1). Catalysed by aspartate aminotransferase: BBG19_1091, BBG19_1382.
* 2-Oxoglutarate => Succinyl-CoA. 2-Oxoglutarate + CoA + NAD+ <=> Succinyl-CoA + CO2 + NADH + H+ (R08549, EC 1.2.1.105). Catalysed by 2-oxoglutarate dehydrogenase E1 component: BBG19_1596; dihydrolipoyl dehydrogenase: BBG19_0291; 2-oxoglutarate dehydrogenase E2 component (dihydrolipoamide succinyltransferase): BBG19_1595.
* 2-Oxoadipate => Glutaryl-CoA. 2-Oxoadipate + CoA + NAD+ <=> Glutaryl-CoA + CO2 + NADH + H+ (R01933, EC 1.2.1.-). Catalysed by dihydrolipoyl dehydrogenase: BBG19_0291; 2-oxoglutarate dehydrogenase E2 component (dihydrolipoamide succinyltransferase): BBG19_1595.
* Pyruvate => Acetyl-CoA. Pyruvate + CoA + NAD+ <=> Acetyl-CoA + CO2 + NADH + H+ (R00209, EC 1.2.1.104). Catalysed by pyruvate dehydrogenase E1 component: BBG19_0289; dihydrolipoyl dehydrogenase: BBG19_0291; pyruvate dehydrogenase E2 component (dihydrolipoyllysine-residue acetyltransferase): BBG19_0290.
* 3-Methyl-2-oxobutanoic acid => 2-Methylpropanoyl-CoA. 3-Methyl-2-oxobutanoic acid + CoA + NAD+ <=> 2-Methylpropanoyl-CoA + CO2 + NADH + H+ (R01210, EC 1.2.1.25). Catalysed by dihydrolipoyl dehydrogenase: BBG19_0291.
* 2-Oxobutanoate <=> (S)-2-Aminobutanoate. (S)-2-Aminobutanoate + 2-Oxoglutarate <=> 2-Oxobutanoate + L-Glutamate (R10991, EC 2.6.1.42). Catalysed by branched-chain amino acid aminotransferase: BBG19_0029.
* (S)-3-Methyl-2-oxopentanoic acid => (S)-2-Methylbutanoyl-CoA. (S)-3-Methyl-2-oxopentanoic acid + CoA + NAD+ <=> (S)-2-Methylbutanoyl-CoA + CO2 + NADH + H+ (R03171, EC 1.2.1.25). Catalysed by dihydrolipoyl dehydrogenase: BBG19_0291.
* Oxaloacetate <=> L-Aspartate. L-Aspartate + 2-Oxoglutarate <=> Oxaloacetate + L-Glutamate (R00355, EC 2.6.1.1). Catalysed by aspartate aminotransferase: BBG19_1091, BBG19_1382.
* alpha-Isopropylmalate => (2R,3S)-3-Isopropylmalate. (2R,3S)-3-Isopropylmalate <=> alpha-Isopropylmalate (R10170, EC 4.2.1.33). Catalysed by 3-isopropylmalate/(R)-2-methylmalate dehydratase large subunit: BBG19_0027; 3-isopropylmalate/(R)-2-methylmalate dehydratase small subunit: BBG19_0026.
* (2R,3S)-3-Isopropylmalate => 4-Methyl-2-oxopentanoate. (2R,3S)-3-Isopropylmalate + NAD+ <=> 4-Methyl-2-oxopentanoate + CO2 + NADH + H+ (R10052, EC 1.1.1.85). Catalysed by 3-isopropylmalate dehydrogenase: BBG19_0025.
* 4-Methyl-2-oxopentanoate <=> L-Leucine. L-Leucine + 2-Oxoglutarate <=> 4-Methyl-2-oxopentanoate + L-Glutamate (R01090, EC 2.6.1.42). Catalysed by branched-chain amino acid aminotransferase: BBG19_0029.
* 4-Methyl-2-oxopentanoate => 3-Methylbutanoyl-CoA. 4-Methyl-2-oxopentanoate + CoA + NAD+ <=> 3-Methylbutanoyl-CoA + CO2 + NADH + H+ (R01651, EC 1.2.1.25). Catalysed by dihydrolipoyl dehydrogenase: BBG19_0291.
* 2-(2'-Methylthio)ethylmalic acid <=> 3-(2'-Methylthio)ethylmalic acid (R08620, EC 4.2.1.170). Catalysed by 3-isopropylmalate/(R)-2-methylmalate dehydratase large subunit: BBG19_0027.
* Links 2-Oxo-5-methylthiopentanoic acid and Homomethionine. 2-Oxo-5-methylthiopentanoic acid + L-Amino acid <=> Homomethionine + 2-Oxo acid (R08622, EC 2.6.1.-). Catalysed by branched-chain amino acid aminotransferase: BBG19_0029.
* 2-(3'-Methylthio)propylmalic acid <=> 3-(3'-Methylthio)propylmalic acid (R08624, EC 4.2.1.170). Catalysed by 3-isopropylmalate/(R)-2-methylmalate dehydratase large subunit: BBG19_0027.
* Links 2-Oxo-6-methylthiohexanoic acid and Dihomomethionine. 2-Oxo-6-methylthiohexanoic acid + L-Amino acid <=> Dihomomethionine + 2-Oxo acid (R08626, EC 2.6.1.-). Catalysed by branched-chain amino acid aminotransferase: BBG19_0029.
* 2-(4'-Methylthio)butylmalic acid <=> 3-(4'-Methylthio)butylmalic acid (R08628, EC 4.2.1.170). Catalysed by 3-isopropylmalate/(R)-2-methylmalate dehydratase large subunit: BBG19_0027.
* 2-(5'-Methylthio)pentylmalic acid <=> 3-(5'-Methylthio)pentylmalic acid (R08634, EC 4.2.1.170). Catalysed by 3-isopropylmalate/(R)-2-methylmalate dehydratase large subunit: BBG19_0027.
* 2-(6'-Methylthio)hexylmalic acid <=> 3-(6'-Methylthio)hexylmalic acid (R08641, EC 4.2.1.170). Catalysed by 3-isopropylmalate/(R)-2-methylmalate dehydratase large subunit: BBG19_0027.
* 2-(7'-Methylthio)heptylmalic acid <=> 3-(7'-Methylthio)heptylmalic acid (R08645, EC 4.2.1.170). Catalysed by 3-isopropylmalate/(R)-2-methylmalate dehydratase large subunit: BBG19_0027.

Modules complete in this genome
* Citrate cycle, first carbon oxidation, oxaloacetate => 2-oxoglutarate (M00010)
* Citrate cycle, second carbon oxidation, 2-oxoglutarate => oxaloacetate (M00011)
* Leucine biosynthesis, 2-oxoisovalerate => 2-oxoisocaproate (M00432)
* Pyruvate oxidation, pyruvate => acetyl-CoA (M00307)
